Starch and sucrose metabolism in an organism or community that the file does not name
Subsystem of SRR9220556.asm1 (Gibbons-Lab/2021_microbiome_course_data), a genome-scale metabolic model of an organism or community that the file does not name. It holds 13 reactions and 13 genes.
The model file names no subsystems; reactions are grouped by the subsystem or pathway that their identifiers have in BiGG, VMH, KEGG or MetaCyc, so a group may be only a fragment of its pathway.

1. 6PHBG_2
   Cellobiose 6 phosphate C12H21O14P + H2O -> D-Glucose 6-phosphate + D-Glucose + 2 H+  (cytosol)
   Genes: k141_178_165 or k141_68_57

2. Beta-fructofuranosidase (FFSD1r)
   H2O + Alpha,alpha'-Trehalose 6-phosphate <-> D-Fructose + D-Glucose 6-phosphate  (cytosol)
   Genes: k141_85_25
   MetaNetX MNXR99591

3. Maltose 6  phosphate glucosidase (MAL6PG), EC 3.2.1.122
   H2O + Maltose 6'-phosphate <-> D-Glucose 6-phosphate + D-Glucose  (cytosol)
   Genes: k141_68_57 or k141_85_25
   Rhea 20421, 20422; KEGG R00838, R06115; MetaNetX MNXR101336

4. Beta-glucosidase (BGLA), EC 3.2.1.21, 3.2.1.74
   Cellobiose + H2O <-> 2 D-Glucose  (cytosol)
   Genes: k141_139_78 or k141_82_65
   KEGG R00306, R06104; MetaNetX MNXR96241

5. Glycogen synthase  ADPGlc   4 units (GLCS3_1)
   4 ADPglucose -> 4 ADP + Glycogen 4 units linear glucan + 4 H+  (cytosol)
   Genes: k141_49_92

6. 1 4 alpha glucan branching enzyme  glyg4n   bglyg4n (GLBRAN3)
   Glycogen 4 units linear glucan -> Branching glycogen 4 units  (cytosol)
   Genes: k141_49_95

7. Glycogen phosphorylase  4 units (GLCP4)
   Branching glycogen 4 units + 4 Phosphate -> 4 D-Glucose 1-phosphate  (cytosol)
   Genes: k141_49_91

8. Glycogen debranching enzyme  bglyg4n   glyg4n (GLDBRAN3)
   Branching glycogen 4 units -> Glycogen 4 units linear glucan  (cytosol)
   Genes: k141_49_94

9. Glycogen phosphorylase  4 units (GLCP3)
   Glycogen 4 units linear glucan + 4 Phosphate -> 4 D-Glucose 1-phosphate  (cytosol)
   Genes: k141_49_91

10. Isoamylase (ISOAML)
   Branching glycogen 4 units + H2O -> Maltotetraose  (cytosol)
   Genes: k141_49_94

11. Alpha glucosidase (MALT), EC 3.2.1.20
   H2O + Maltose -> 2 D-Glucose  (cytosol)
   Genes: k141_77_24 or k141_81_103
   KEGG R00028; MetaNetX MNXR101350

12. MNXR86162 (PEPA)
   Maltose + Phosphate -> H2O + Maltose 6'-phosphate  (cytosol)
   Genes: k141_106_255

13. PGMT_2
   Beta D Glucose 1 phosphate -> D-Glucose 6-phosphate  (cytosol)
   Genes: k141_85_58

Genes: k141_178_165, k141_68_57, k141_139_78, k141_82_65, k141_85_25, k141_49_95, k141_49_91, k141_49_92, k141_49_94, k141_77_24, k141_81_103, k141_106_255, k141_85_58